Pathway: Aminoacyl-tRNA biosynthesis - Idiomarina sp. OXR-189
KEGG pathway idx00970
Organism: Idiomarina sp. OXR-189 (Prokaryotes > Bacteria > other Gammaproteobacteria > Idiomarina)
Projected from a reference pathway through KEGG orthologs, so not all of it need apply to this organism.
Only part of this genome's gene assignments is listed here.
Class: Genetic Information Processing > Translation

Reactions
* L-Asparagine => L-Asparaginyl-tRNA(Asn). ATP + L-Asparagine + tRNA(Asn) <=> AMP + Diphosphate + L-Asparaginyl-tRNA(Asn) (R03648, EC 6.1.1.22). Catalysed by asparaginyl-tRNA synthetase: asnS (UM402_06920).
* Glycine => Glycyl-tRNA(Gly). ATP + Glycine + tRNA(Gly) <=> AMP + Diphosphate + Glycyl-tRNA(Gly) (R03654, EC 6.1.1.14). Catalysed by glycyl-tRNA synthetase alpha chain: glyQ (UM402_00290).
* L-Glutamate => L-Glutamyl-tRNA(Glu). tRNA(Glu) + L-Glutamate + ATP <=> L-Glutamyl-tRNA(Glu) + Diphosphate + AMP (R05578, EC 6.1.1.17). Catalysed by glutamyl-tRNA synthetase: gltX (UM402_08820).

Other genes on the map
* UM402_08395: tRNA-Asp [K14221]
* UM402_09335: tRNA-Trp [K14235]
